One subsystem of Path2Models BMID000000141209, a genome-scale metabolic model of Streptococcus gallolyticus (strain ATCC BAA-2069): 2 reactions and 2 genes.
The model assigns no subsystems; reactions are grouped by the KEGG pathway of their KEGG reaction, so a group may be only a fragment of its pathway. Arrows are two-way because the pipeline did not curate directions.

1. (R)-Pantoate:beta-alanine ligase (AMP-forming), EC 6.3.2.1
   H(+) + diphosphate(3-) + AMP + (R)-pantothenate <=> beta-alanine zwitterion + ATP + (R)-pantoate  (intracellular)
   Genes: SGGBAA2069_c01780
   KEGG R02473

2. L-aspartate 1-carboxy-lyase (beta-alanine-forming), EC 4.1.1.11, 4.1.1.15
   H(+) + L-aspartate(1-) <=> CO(2) + beta-alanine zwitterion  (intracellular)
   Genes: SGGBAA2069_c01770
   KEGG R00489

Genes: SGGBAA2069_c01780, SGGBAA2069_c01770

Subsystem: beta-Alanine metabolism